D-Glutamine and D-glutamate metabolism in Bacteroides caccae CL03T12C61
Subsystem of 997873.77 (emmamglass/PATHGENN), a genome-scale metabolic model of Bacteroides caccae CL03T12C61. It holds 4 reactions and 4 genes.
The model file names no subsystems; reactions are grouped by the subsystem or pathway that their identifiers have in BiGG, VMH, KEGG or MetaCyc, so a group may be only a fragment of its pathway.
The model names genes by KEGG entries, such as bcac:CGC64_05485. These are probably homologs, not this organism's own genes.

1. Glutamate Racemase, EC 5.1.1.3
   L-Glutamate ⇌ D-Glutamate  (cytosol)
   Genes: bcac:CGC64_05485

2. UDP-N-acetylmuramoyl-L-alanine:D-glutamate ligase(ADP-forming), EC 6.3.2.9
   UDP-N-acetylmuramoyl-L-alanine + D-Glutamate + ATP → UDP-N-acetylmuramoyl-L-alanyl-D-glutamate + ADP + Phosphate + H+  (cytosol)
   Genes: bcac:CGC64_04860

3. UDP-N-acetylmuramate:L-alanine ligase (ADP-forming), EC 6.3.2.8
   UDP-MurNAc + ATP + L-Alanine → ADP + Phosphate + H+ + UDP-N-acetylmuramoyl-L-alanine  (cytosol)
   Genes: bcac:CGC64_04845

4. D-Glutamine amidohydrolase, EC 3.5.1.2, 3.5.1.35, 3.5.1.38
   D-Glutamine + H2O → NH3 + D-Glutamate  (cytosol)
   Genes: bcac:CGC64_01410

Genes: bcac:CGC64_04860, bcac:CGC64_05485, bcac:CGC64_04845, bcac:CGC64_01410